Selenocompound metabolism in Gardnerella vaginalis
Subsystem of 2702.93 (emmamglass/bacterialvaginosis_interactions), a genome-scale metabolic model of Gardnerella vaginalis. It holds 5 reactions and 12 genes.
The model file names no subsystems; reactions are grouped by the subsystem or pathway that their identifiers have in BiGG, VMH, KEGG or MetaCyc, so a group may be only a fragment of its pathway.
Identifiers like caer:CSV91_00195 are KEGG genes, often of other species, which seem to stand in for this genome's matching genes.

1. Selenocystathionine L-homocysteine-lyase (deaminating), EC 4.4.1.8
   Selenocystathionine + H2O ⇌ NH3 + Pyruvate + Selenohomocysteine  (cytosol)
   Genes: caer:CSV91_00195 or btp:D805_0510

2. 5-methyltetrahydropteroyltri-L-glutamate:L-selenohomocysteine Se-methyltransferase, EC 2.1.1.13, 2.1.1.14
   Selenohomocysteine + 5-Methyltetrahydropteroyltri-L-glutamate ⇌ Selenomethionine + Tetrahydropteroyltri-L-glutamate  (cytosol)
   Genes: ard:AXF14_09265 or bang:BBAG_0712 or daa:AKL17_2636

3. ATP:selenate adenylyltransferase, EC 2.7.7.4
   Selenate + ATP ⇌ PPi + Adenylylselenate  (cytosol)
   Genes: pmob:HG718_01310 or aol:S58_11700 or fer:FNB15_04195 or cdq:BOQ54_18705 or bra:BRADO1063

4. Hydrogen selenide:NADP+ oxidoreductase, EC 1.8.1.-, 1.8.1.9
   Selenite + 3 NADPH + 4 H+ ⇌ Selenide + 3 H2O + 3 NADP  (cytosol)
   Genes: tfa:BW733_11380 or bsca:BBSC_2564

5. methaneselenol:NADP+ oxidoreductase, EC 1.8.1.9
   Methylselenic acid + 2 NADPH + 3 H+ ⇌ Methaneselenol + 2 H2O + 2 NADP  (cytosol)
   Genes: tfa:BW733_11380 or bsca:BBSC_2564

Genes: ard:AXF14_09265, bang:BBAG_0712, daa:AKL17_2636, caer:CSV91_00195, btp:D805_0510, pmob:HG718_01310, aol:S58_11700, fer:FNB15_04195, cdq:BOQ54_18705, bra:BRADO1063, tfa:BW733_11380, bsca:BBSC_2564